C_acetobutylicum (DriesClose/Validation-PaRMMoSaHN): thiazole component of thiamine diphosphate biosynthesis I
Organism: an organism or community that the file does not name
5 reactions and 8 genes.

reaction | equation | compartment | EC | gene rule | PMID
rxn03909_c0: 1-Deoxy-D-xylulose-5-phosphate pyruvate-lyase (carboxylating) | H+ + Pyruvate + Glyceraldehyde3-phosphate => CO2 + 1-deoxy-D-xylulose5-phosphate | cytosol | 2.2.1.7, 4.1.3.37 | BCPNCO_10670 or BCPNCO_19650 | -
rxn27289_c0: thiazole synthase | 1-deoxy-D-xylulose5-phosphate + Iminoglycine + C-terminal Gly-NH-CH(2)-C(O)SH residue => 2 H2O + (2R,5Z)-4-methyl-5-[2-(phosphonatooxy)ethylidene]-2,5-dihydro-1,3-thiazole-2-carboxylate + C-terminal Gly-Gly residue | cytosol | 2.8.1.10 | BCPNCO_14940 | -
rxn90017_c0: 2-iminoacetate synthase | NADPH + S-Adenosyl-L-methionine + L-Tyrosine => H+ + NADP + L-Methionine + 5'-Deoxyadenosine + Iminoglycine + p-Cresol | cytosol | 4.1.99.19 | BCPNCO_14935 | -
rxn25837_c0: RXN-9787 | L-Cysteine + a [ThiI sulfur-carrier protein]-L-cysteine => L-Alanine + a ThiI persulfide | cytosol | 2.8.1.7 | BCPNCO_11450 or BCPNCO_12025 or BCPNCO_15190 or BCPNCO_16820 | -
rxn25838_c0: RXN-9788 | 2 Reducedferredoxin + a ThiI persulfide + Adenylated-ThiS-Proteins => AMP + 2 Oxidizedferredoxin + a [ThiI sulfur-carrier protein]-L-cysteine + C-terminal Gly-NH-CH(2)-C(O)SH residue | cytosol | 2.8.1.7 | BCPNCO_11450 or BCPNCO_12025 or BCPNCO_15190 or BCPNCO_16820 | -